One subsystem of 1002367.3 (emmamglass/ProbioticsAndWomensHealth), a genome-scale metabolic model of Leyella stercorea DSM 18206: 45 reactions.
The model file names no subsystems; reactions are grouped by the subsystem or pathway that their identifiers have in BiGG, VMH, KEGG or MetaCyc, so a group may be only a fragment of its pathway.

1. L-tyrosine transport via diffusion (extracellular to periplasm)
   L-Tyrosine [extracellular] <-> L-Tyrosine [cytosol]

2. magnesium transport in/out via permease (no H+), EC 1.A.35.-.-
   Mg [extracellular] <-> Mg [cytosol]

3. Light_rxn_2
   3 Phosphate [extracellular] + 14 H+ [extracellular] + 3 ADP [cytosol] <-> 3 H2O [cytosol] + 3 ATP [cytosol] + 11 H+ [cytosol]

4. Nonpolar-Amino-Acid-Transporting Atpase, EC 3.6.3.22
   L-Valine [extracellular] + H2O [extracellular] + ATP [cytosol] -> ADP [cytosol] + Phosphate [cytosol] + H+ [cytosol] + L-Valine [cytosol]

5. calcium efflux  via ABC system, EC 3.6.3.-, 3.6.3.8, 7.2.2.h
   Ca2+ [extracellular] + H2O [extracellular] + ATP [cytosol] <-> Ca2+ [cytosol] + ADP [cytosol] + Phosphate [cytosol] + H+ [cytosol]

6. sulfate transport exchange via proton symport
   Sulfite [extracellular] + H+ [extracellular] <-> H+ [cytosol] + Sulfite [cytosol]

7. Sulfite Reductase (methylmenaquinone)
   3 methymenaquinol 7 [extracellular] + Sulfite [extracellular] <-> 3 methylmenaquinone 7 [cytosol] + 3 H2O [cytosol] + H2S [cytosol]

8. Tetrathionate Reductase
   Tetrathionate [extracellular] + methymenaquinol 7 [extracellular] <-> 2 H2S2O3 [cytosol] + methylmenaquinone 7 [cytosol]

9. Nonpolar-Amino-Acid-Transporting Atpase, EC 3.6.3.22
   L-Tryptophan [extracellular] + H2O [extracellular] + ATP [cytosol] -> L-Tryptophan [cytosol] + ADP [cytosol] + Phosphate [cytosol] + H+ [cytosol]

10. JM_Cre_733
   Oxaloacetate [extracellular] + Citrate [extracellular] + H+ [extracellular] <-> Oxaloacetate [cytosol] + H+ [cytosol] + Citrate [cytosol]

11. Thiamine Transport Via Abc System, EC 7.6.2.p
   Thiamin [extracellular] + H2O [extracellular] + ATP [cytosol] -> ADP [cytosol] + Phosphate [cytosol] + H+ [cytosol] + Thiamin [cytosol]

12. Pyridoxine active transporter
   H2O [cytosol] + ATP [cytosol] + Pyridoxol [extracellular] -> Pyridoxol [cytosol] + ADP [cytosol] + Phosphate [cytosol] + H+ [cytosol]

13. Riboflavin permease
   Riboflavin [extracellular] <-> Riboflavin [cytosol]

14. Oxaloacetate Decarboxylase (na pump)
   2 Na+ [extracellular] + Oxaloacetate [extracellular] + H+ [extracellular] <-> 2 Na+ [cytosol] + CO2 [cytosol] + Pyruvate [cytosol]

15. Cotransport of L-alanine and H+
   2 L-Alanine [extracellular] + 2 H+ [extracellular] <-> 2 L-Alanine [cytosol] + 2 H+ [cytosol]

16. Nicotinamide Transport
   Nicotinamide [extracellular] <-> Nicotinamide [cytosol]

17. Glucose-6-phosphate transport via phosphate antiport
   D-glucose-6-phosphate [extracellular] + 2 Phosphate [extracellular] <-> 2 Phosphate [cytosol] + D-glucose-6-phosphate [cytosol]

18. D-Glucose 6-phosphate transport via proton symport
   H+ [extracellular] + D-glucose-6-phosphate [extracellular] <-> H+ [cytosol] + D-glucose-6-phosphate [cytosol]

19. Orotate transport via proton symport (2 H) (periplasm)
   Orotate [extracellular] + 2 H+ [extracellular] <-> 2 H+ [cytosol] + Orotate [cytosol]

20. Cotransport of L-cysteine and H+
   2 L-Cysteine [extracellular] + 2 H+ [extracellular] <-> 2 H+ [cytosol] + 2 L-Cysteine [cytosol]

21. TRANS-RXN0-240.cp
   BIOT [extracellular] <-> BIOT [cytosol]

22. Monosaccharide-Transporting Atpase, EC 3.6.3.17
   D-Ribose [extracellular] + H2O [extracellular] + ATP [cytosol] -> ADP [cytosol] + Phosphate [cytosol] + H+ [cytosol] + D-Ribose [cytosol]

23. Cotransport of L-phenylalanine and H+
   2 L-Phenylalanine [extracellular] + 2 H+ [extracellular] <-> 2 L-Phenylalanine [cytosol] + 2 H+ [cytosol]

24. deoxyadenosine transport via diffusion (extracellular to periplasm)
   Deoxyadenosine [extracellular] <-> Deoxyadenosine [cytosol]

25. -
   L-Glutamate [extracellular] + L-Proline [extracellular] <-> L-Glutamate [cytosol] + L-Proline [cytosol]

26. TRANS-RXN-227.cm
   Citrulline [extracellular] <-> Citrulline [cytosol]

27. Cotransport of L-leucine and H+
   2 H+ [extracellular] + 2 L-Leucine [extracellular] <-> 2 H+ [cytosol] + 2 L-Leucine [cytosol]

28. Rxnbwi-115367.Ce
   Co2+ [extracellular] + H2O [extracellular] + ATP [cytosol] <-> ADP [cytosol] + Phosphate [cytosol] + H+ [cytosol] + Co2+ [cytosol]

29. deoxycytidine transport via diffusion (extracellular to periplasm)
   Deoxycytidine [extracellular] <-> Deoxycytidine [cytosol]

30. D-fructose transport via diffusion (extracellular to periplasm)
   D-Fructose [extracellular] <-> D-Fructose [cytosol]

31. Folate Transport (Plasma Membrane)
   Folate [extracellular] <-> Folate [cytosol]

32. Chloride/Proton Antiport
   2 Cl- [extracellular] + H+ [extracellular] <-> 2 Cl- [cytosol] + H+ [cytosol]

33. Cotransport of L-histidine and H+
   2 H+ [extracellular] + 2 L-Histidine [extracellular] <-> 2 H+ [cytosol] + 2 L-Histidine [cytosol]

34. Light_rxn_1
   2 NADPH [cytosol] + O2 [cytosol] + 14 H+ [cytosol] -> 2 H2O [extracellular] + 2 NADP [cytosol] + 12 H+ [extracellular]

35. Cotransport of L-methionine and H+
   2 L-Methionine [extracellular] + 2 H+ [extracellular] <-> 2 L-Methionine [cytosol] + 2 H+ [cytosol]

36. Abc-Type Manganese Permease Complex, EC 3.6.3.35, 3.A.1.15.-, 7.2.2.c
   Mn2+ [extracellular] + H2O [extracellular] + ATP [cytosol] <-> Mn2+ [cytosol] + ADP [cytosol] + Phosphate [cytosol] + H+ [cytosol]

37. L-threonine transport via diffusion (extracellular to periplasm)
   L-Threonine [extracellular] <-> L-Threonine [cytosol]

38. Cotransport of L-serine and H+
   2 L-Serine [extracellular] + 2 H+ [extracellular] <-> 2 L-Serine [cytosol] + 2 H+ [cytosol]

39. Trans-Rxnbwi-115637.Ce.Maizeexp.Ile_Ile
   H+ [extracellular] + L-Isoleucine [extracellular] <-> H+ [cytosol] + L-Isoleucine [cytosol]

40. glucose transport via diffusion (extracellular to periplasm)
   D-Glucose [extracellular] <-> D-Glucose [cytosol]

41. Cotransport of L-glycine and H+
   2 Glycine [extracellular] + 2 H+ [extracellular] <-> 2 Glycine [cytosol] + 2 H+ [cytosol]

42. fatty acid intracellular transport
   Lignoceroyl-CoA [extracellular] <-> Lignoceroyl-CoA [cytosol]

43. Trans-Rxnbwi-115637.Ce.Maizeexp.Asn_Asn
   H+ [extracellular] + L-Asparagine [extracellular] <-> H+ [cytosol] + L-Asparagine [cytosol]

44. L-Lysine Transport Out Via Proton Antiport Reversible
   L-Lysine [extracellular] + H+ [extracellular] <-> L-Lysine [cytosol] + H+ [cytosol]

45. sodium independent glutamine/arginine exchange
   L-Arginine [extracellular] + L-Glutamine [extracellular] <-> L-Arginine [cytosol] + L-Glutamine [cytosol]

Subsystem: Transport